O-Antigen nucleotide sugar biosynthesis - Mycobacterium marinum E11
KEGG pathway mmae00541
Organism: Mycobacterium marinum E11 (Prokaryotes > Bacteria > Actinomycetota > Mycobacterium)
Derived from the reference map by orthology, which does not show that the pathway is active here.
Only part of this genome's gene assignments is listed here.
Class: Metabolism > Glycan biosynthesis and metabolism

[dTDP-L-Rha biosynthesis, Glc-1P => dTDP-L-Rha (module M00793, complete in this genome)]
1) D-Glucose 1-phosphate => dTDP-glucose. dTTP + D-Glucose 1-phosphate <=> Diphosphate + dTDP-glucose (R02328, EC 2.7.7.24). Catalysed by glucose-1-phosphate thymidylyltransferase: rmlA (MMARE11_05650).
2) dTDP-glucose => dTDP-4-oxo-6-deoxy-D-glucose. dTDP-glucose <=> dTDP-4-oxo-6-deoxy-D-glucose + H2O (R06513, EC 4.2.1.46). Catalysed by dTDP-glucose 4,6-dehydratase: rmlB (MMARE11_10390), MMARE11_15350, rmlB_1 (MMARE11_51670).
3) dTDP-4-oxo-6-deoxy-D-glucose <=> dTDP-4-dehydro-beta-L-rhamnose (R06514, EC 5.1.3.13). Catalysed by dTDP-4-dehydrorhamnose 3,5-epimerase: rmlC (MMARE11_10380).
4) dTDP-4-dehydro-beta-L-rhamnose => dTDP-L-rhamnose. dTDP-L-rhamnose + NADP+ <=> dTDP-4-dehydro-beta-L-rhamnose + NADPH + H+ (R02777, EC 1.1.1.133). Catalysed by dTDP-4-dehydrorhamnose reductase: rmlD (MMARE11_12410).

[CDP-Abe biosynthesis, Glc-1P => CDP-Abe (module M01030, partly present)]
1) D-Glucose 1-phosphate <=> CDP-glucose. CTP + D-Glucose 1-phosphate <=> Diphosphate + CDP-glucose (R00956, EC 2.7.7.33). Catalysed by glucose-1-phosphate cytidylyltransferase: MMARE11_22560.
2) CDP-glucose => CDP-4-dehydro-6-deoxy-D-glucose. CDP-glucose <=> CDP-4-dehydro-6-deoxy-D-glucose + H2O (R02426, EC 4.2.1.45). Catalysed by CDP-glucose 4,6-dehydratase: galE6 (MMARE11_22580).
3) CDP-4-dehydro-6-deoxy-D-glucose => CDP-4-dehydro-3,6-dideoxy-D-glucose. Reaction R03391 or R03392.
4) CDP-4-dehydro-3,6-dideoxy-D-glucose => CDP-abequose. Reaction R08711.

[Further reactions]
  UDP-glucose => UDP-glucuronate. UDP-glucose + H2O + 2 NAD+ <=> UDP-glucuronate + 2 NADH + 2 H+ (R00286, EC 1.1.1.22). Catalysed by UDPglucose 6-dehydrogenase: udgA (MMARE11_05620), MMARE11_15340.
  Sedoheptulose 7-phosphate <=> D-glycero-beta-D-manno-Heptose 7-phosphate (R05645, EC 5.3.1.28). Catalysed by D-sedoheptulose 7-phosphate isomerase: MMARE11_17880.
  Sedoheptulose 7-phosphate <=> D-glycero-alpha-D-manno-Heptose 7-phosphate (R09769, EC 5.3.1.28). Catalysed by D-sedoheptulose 7-phosphate isomerase: MMARE11_17880.
  dTDP-4-oxo-6-deoxy-D-glucose => dTDP-4-amino-4,6-dideoxy-D-galactose. dTDP-4-amino-4,6-dideoxy-D-galactose + 2-Oxoglutarate <=> dTDP-4-oxo-6-deoxy-D-glucose + L-Glutamate (R04438, EC 2.6.1.59). Catalysed by dTDP-4-amino-4,6-dideoxygalactose transaminase: wecE (MMARE11_22420).
  UDP-N-acetyl-D-mannosamine => UDP-N-acetyl-D-mannosaminouronate. UDP-N-acetyl-D-mannosamine + 2 NAD+ + H2O <=> UDP-N-acetyl-D-mannosaminouronate + 2 NADH + 2 H+ (R03317, EC 1.1.1.336). Catalysed by UDP-N-acetyl-D-mannosaminuronic acid dehydrogenase: udgL (MMARE11_22310).
  D-Mannose 1-phosphate <=> GDP-mannose. GTP + D-Mannose 1-phosphate <=> Diphosphate + GDP-mannose (R00885, EC 2.7.7.13). Catalysed by mannose-1-phosphate guanylyltransferase: manB (MMARE11_12430).
  D-Glucose 1-phosphate <=> UDP-glucose. UTP + D-Glucose 1-phosphate <=> Diphosphate + UDP-glucose (R00289, EC 2.7.7.9). Catalysed by UTP--glucose-1-phosphate uridylyltransferase: galU (MMARE11_43350).
  N-Acetyl-alpha-D-glucosamine 1-phosphate => UDP-N-acetyl-alpha-D-glucosamine. UTP + N-Acetyl-alpha-D-glucosamine 1-phosphate <=> Diphosphate + UDP-N-acetyl-alpha-D-glucosamine (R00416, EC 2.7.7.23). Catalysed by bifunctional UDP-N-acetylglucosamine pyrophosphorylase / glucosamine-1-phosphate N-acetyltransferase: glmU (MMARE11_42820).

[Modules complete in this genome]
  dTDP-L-Rha biosynthesis, Glc-1P => dTDP-L-Rha (M00793)
